203275.8 (emmamglass/PATHGENN): Drug metabolism - other enzymes
Organism: Tannerella forsythia 92A2
8 reactions and 10 genes.
The model file names no subsystems; reactions are grouped by the subsystem or pathway that their identifiers have in BiGG, VMH, KEGG or MetaCyc, so a group may be only a fragment of its pathway.
Identifiers like paeu:BN889_05176 are KEGG genes, often of other species, which seem to stand in for this genome's matching genes.

1. 6-Methylthiopurine 5'-Monophosphate Ribonucleotide:Diphosphate Phospho-D-Ribosyltransferase, EC 2.4.2.8
   6-Methylmercaptopurine + PRPP ⇌ 6-Methylthioinosine-5'-monophosphate + PPi + H+  (cytosol)
   Genes: paeu:BN889_05176 or tfo:BFO_2153

2. 6-Thioinosine 5'-Monophosphate:Diphosphate Phospho-D-Ribosyltransferase, EC 2.4.2.8
   Mercaptopurine + PRPP ⇌ 6-Thioinosine 5'-monophosphate + PPi + H+  (cytosol)
   Genes: paeu:BN889_05176 or tfo:BFO_2153

3. 6-thioinosine 5'-monophosphate:NAD+ oxidoreductase, EC 1.1.1.205
   6-Thioinosine 5'-monophosphate + H2O + NAD ⇌ 6-Thioxanthine 5'-monophosphate + NADH + H+  (cytosol)
   Genes: lau:G293_03975 or ask:EI285_03395 or tfo:BFO_2044

4. 6-Thioxanthine 5'-Monophosphate:L-Glutamine Amido-Ligase (Amp-Forming), EC 6.3.5.2
   H2O + ATP + L-Glutamine + 6-Thioxanthine 5'-monophosphate ⇌ 6-Thioguanosine monophosphate + PPi + AMP + L-Glutamate + 3 H+  (cytosol)
   Genes: tfo:BFO_0437

5. 6-Thioguanosine Monophosphate:Diphosphate Phospho-D-Ribosyltransferase, EC 2.4.2.8
   Thioguanine + PRPP ⇌ 6-Thioguanosine monophosphate + PPi + H+  (cytosol)
   Genes: paeu:BN889_05176 or tfo:BFO_2153

6. 5'-deoxy-5-fluorocytidine aminohydrolase, EC 3.5.4.5
   5'-Deoxy-5-fluorocytidine + H2O + H+ ⇌ Doxifluridine + NH3  (cytosol)
   Genes: tfo:BFO_1537 or dau:Daud_2046

7. 5-fluorouridine:phosphate alpha-D-ribosyltransferase, EC 2.4.2.3
   5-FU + Ribose 1-phosphate → 5-Fluorouridine + Phosphate  (cytosol)
   Genes: tfo:BFO_1364

8. ATP:5-fluorouridine 5'-phosphotransferase, EC 2.7.1.48
   5-Fluorouridine + ATP ⇌ 5-Fluorouridine monophosphate + ADP + H+  (cytosol)
   Genes: tfo:BFO_1153

Genes: lau:G293_03975, ask:EI285_03395, tfo:BFO_2044, tfo:BFO_1153, paeu:BN889_05176, tfo:BFO_2153, tfo:BFO_1537, dau:Daud_2046, tfo:BFO_1364, tfo:BFO_0437